Tyrosine metabolism in Staphylococcus aureus subsp aureus 21196
Subsystem of AGORA2 Staphylococcus aureus subsp aureus 21196, a genome-scale metabolic model of Staphylococcus aureus subsp aureus 21196, version 2.01. It holds 3 reactions and 4 genes.

1. prephenate dehydrogenase (PPND), EC 1.3.1.12
   NAD+ + Prephenate → 3-(4-hydroxyphenyl)pyruvate + CO2 + NADH  (cytosol)
   Genes: 904729.3.1683_15.peg

2. Tyrosine Transaminase (TYRTA), EC 2.6.1.1, 2.6.1.5, 2.6.1.57, 2.6.1.9
   2-Oxoglutarate + L-tyrosine ⇌ 3-(4-hydroxyphenyl)pyruvate + L-glutamate  (cytosol)
   Genes: 904729.3.1465_21.peg or 904729.3.2345_17.peg

3. PrephenateNADP+ oxidoreductase(decarboxylating) (PPND2), EC 1.3.1.13
   NADP+ + Prephenate → 3-(4-hydroxyphenyl)pyruvate + CO2 + NADPH  (cytosol)
   Genes: SA21196_RS12710

Genes: 904729.3.1683_15.peg, SA21196_RS12710, 904729.3.1465_21.peg, 904729.3.2345_17.peg